GCF_020709285.1 (pascalaldo/bigg_models_data): Glycine, serine and threonine metabolism
Organism: an organism or community that the file does not name
3 reactions and 2 genes.
The model file names no subsystems; reactions are grouped by the subsystem or pathway that their identifiers have in BiGG, VMH, KEGG or MetaCyc, so a group may be only a fragment of its pathway.

1. SERDA
   L-Serine -> 2-aminoprop-2-enoate + H2O + H+  (cytosol)
   Genes: CLOINNGCF_020709285_05080

2. APDH
   2-aminoprop-2-enoate + H2O + H+ -> Ammonium + Pyruvate  (cytosol)

3. Serine racemase, EC 5.1.1.10, 5.1.1.18
   L-Serine <-> D-Serine  (cytosol)
   Genes: CLOINNGCF_020709285_09305

Genes: CLOINNGCF_020709285_05080, CLOINNGCF_020709285_09305